Cardiolipin Biosynthesis CL(16:0/16:0/18:2(9Z,11Z)/i-21:0) (SMP0205976)

Organism: Homo sapiens
Category: Metabolite Pathway / Metabolic

Description
Cardiolipin (CL) is an important component of the inner mitochondrial membrane where it constitutes about 20% of the total lipid composition. It is essential for the optimal function of numerous enzymes that are involved in mitochondrial energy metabolism (Wikipedia). Cardiolipin biosynthesis occurs mainly in the mitochondria, but there also exists an alternative synthesis route for CDP-diacylglycerol that takes place in the endoplasmic reticulum. This second route may supplement this pathway. All membrane-localized enzymes are coloured dark green in the image. First, dihydroxyacetone phosphate (or glycerone phosphate) from glycolysis is used by the cytosolic enzyme glycerol-3-phosphate dehydrogenase [NAD(+)] to synthesize sn-glycerol 3-phosphate. Second, the mitochondrial outer membrane enzyme glycerol-3-phosphate acyltransferase esterifies an acyl-group to the sn-1 position of sn-glycerol 3-phosphate to form 1-acyl-sn-glycerol 3-phosphate (lysophosphatidic acid or LPA). Third, the enzyme 1-acyl-sn-glycerol-3-phosphate acyltransferase converts LPA into phosphatidic acid (PA or 1,2-diacyl-sn-glycerol 3-phosphate) by esterifying an acyl-group to the sn-2 position of the glycerol backbone. PA is then transferred to the inner mitochondrial membrane to continue cardiolipin synthesis. Fourth, magnesium-dependent phosphatidate cytidylyltransferase catalyzes the conversion of PA into CDP-diacylglycerol. Fifth, CDP-diacylglycerol--glycerol-3-phosphate 3-phosphatidyltransferase synthesizes phosphatidylglycerophosphate (PGP). Sixth, phosphatidylglycerophosphatase and protein-tyrosine phosphatase dephosphorylates PGP to form phosphatidylglycerol (PG). Last, cardiolipin synthase catalyzes the synthesis of cardiolipin by transferring a phosphatidyl group from a second CDP-diacylglycerol to PG. It requires a divalent metal cation cofactor.

References
PMID 16678169, PMID 21173190, PMID 22409430, PMID 16460752, PMID 24549054, PMID 7772607, PMID 14702039